bin48.fa_assembly.RAST.mdl (vicru93/Community-scale-metabolic-modelling-in-AD): Cofactor and Prosthetic Group Biosynthesis
Organism: an organism or community that the file does not name
7 reactions and 2 genes.
The model file names no subsystems; reactions are grouped by the subsystem or pathway that their identifiers have in BiGG, VMH, KEGG or MetaCyc, so a group may be only a fragment of its pathway.

1. 1-Deoxy-D-xylulose kinase (rxn08380_c0), EC 2.7.1.-
   ATP + 1-Deoxy-D-xylulose -> ADP + H+ + 1-deoxy-D-xylulose5-phosphate  (cytosol)
   Genes: bin48.fa_assembly.RAST.CDS.1909 and bin48.fa_assembly.RAST.CDS.1909_mRNA

2. O-Succinylbenzoyl-CoA 1,4-dihydroxy-2-naphthoate-lyase (rxn02898_c0), EC 4.1.3.36
   Succinylbenzoyl-CoA -> CoA + 1-4-Dihydroxy-2-naphthoate  (cytosol)

3. 2-octaprenyl-6-methoxyphenol hydroxylase (anaerobic) (rxn09043_c0)
   2-Octaprenyl-6-methoxyphenol + 3 H2O + 2 ATP + NAD -> 2-Octaprenyl-6-methoxy-1,4-benzoquinol + NADH + 2 ADP + 2 Phosphate + 3 H+  (cytosol)

4. 2C-methyl-D-erythritol 2,4 cyclodiphosphate dehydratase (rxn05293_c0)
   NADH + H+ + 2-C-methyl-D-erythritol2-4-cyclodiphosphate -> H2O + NAD + 1-Hydroxy-2-methyl-2-butenyl 4-diphosphate  (cytosol)

5. protoporphyrinogen oxidase (anaerobic) (rxn09180_c0), EC 1.3.3.4
   ProtoporphyrinogenIX + 3 Fumarate -> Protoporphyrin + 3 Succinate  (cytosol)

6. 2-Octaprenyl-3-methyl-6-methoxy-1,4-benzoquinol hydroxylase (anaerobic) (rxn09041_c0)
   2-Octaprenyl3-methyl-6-methoxy- 1,4-benzoquinol + 3 H2O + 2 ATP + NAD -> NADH + 2 ADP + 2 Phosphate + 3 H+ + 2-Octaprenyl-3-methyl-5-hydroxy-6-methoxy-1,4-benzoquinol  (cytosol)

7. 2-Octaprenylphenol hydroxylase (anaerobic) (rxn09045_c0)
   2-Octaprenylphenol + 3 H2O + 2 ATP + NAD -> 2-Octaprenyl-6-hydroxyphenol + NADH + 2 ADP + 2 Phosphate + 3 H+  (cytosol)